Transport [c, er] in Saccharomyces cerevisiae S288C
Subsystem of The Consensus Genome-Scale Metabolic Model of Yeast (vttresearch/Comp2GPR), a genome-scale metabolic model of Saccharomyces cerevisiae S288C. It holds 30 reactions and 6 genes.

- 1D-myo-inositol 1-phosphate [endoplasmic reticulum] <-> 1D-myo-inositol 1-phosphate [cytoplasm]. 1D-myo-inositol 1-phosphate transport, no gene assigned.
- ADP [cytoplasm] <-> ADP [endoplasmic reticulum]. ADP transport, no gene assigned.
- ATP [cytoplasm] <-> ATP [endoplasmic reticulum]. ATP transport, no gene assigned.
- carbon dioxide [cytoplasm] <-> carbon dioxide [endoplasmic reticulum]. CO2 transport, no gene assigned.
- coenzyme A [cytoplasm] <-> coenzyme A [endoplasmic reticulum]. coenzyme A transport, no gene assigned.
- dolichyl phosphate [cytoplasm] <-> dolichyl phosphate [endoplasmic reticulum]. dolichol phosphate transport, no gene assigned.
- ergosta-5,7,22,24(28)-tetraen-3beta-ol [cytoplasm] <-> ergosta-5,7,22,24(28)-tetraen-3beta-ol [endoplasmic reticulum]. ergosta-5,6,22,24,(28)-tetraen-3beta-ol transport, no gene assigned.
- ergosterol [endoplasmic reticulum] <-> ergosterol [cytoplasm]. ergosterol transport, no gene assigned.
- H+ [cytoplasm] <-> H+ [endoplasmic reticulum]. H+ diffusion, no gene assigned.
- hexacosanoyl-CoA [cytoplasm] <-> hexacosanoyl-CoA [endoplasmic reticulum]. hexacosanoyl-CoA transport, no gene assigned.
- L-serine [cytoplasm] <-> L-serine [endoplasmic reticulum]. L-serine transport, encoded by GAP1 [YKR039W].
- mannan [cytoplasm] <-> mannan [endoplasmic reticulum]. mannan transport, no gene assigned.
- NADP(+) [cytoplasm] <-> NADP(+) [endoplasmic reticulum]. NADP(+) transport, no gene assigned.
- NADPH [cytoplasm] <-> NADPH [endoplasmic reticulum]. NADPH transport, no gene assigned.
- oxygen [cytoplasm] <-> oxygen [endoplasmic reticulum]. O2 transport, no gene assigned.
- palmitoyl-CoA [cytoplasm] <-> palmitoyl-CoA [endoplasmic reticulum]. palmitoyl-CoA transport, no gene assigned.
- squalene [cytoplasm] <-> squalene [endoplasmic reticulum]. squalene transport, no gene assigned.
- (S)-2,3-epoxysqualene [endoplasmic reticulum] <-> (S)-2,3-epoxysqualene [cytoplasm]. squalene-2,3-epoxide transport, no gene assigned.
- tetracosanoyl-CoA [cytoplasm] <-> tetracosanoyl-CoA [endoplasmic reticulum]. tetracosanoyl-CoA transport, no gene assigned.
- H2O [cytoplasm] <-> H2O [endoplasmic reticulum]. water diffusion, encoded by AQY2 [YLL052C] or AQY1 [YPR192W].
- long-chain base backbone [endoplasmic reticulum] -> long-chain base backbone [cytoplasm]. long-chain base transport, no gene assigned. pseudo-reaction part of the SLIMEr formalism (PR #112); units in mg/gDWh
- long-chain base phosphate backbone [endoplasmic reticulum] -> long-chain base phosphate backbone [cytoplasm]. long-chain base phosphate transport, no gene assigned. pseudo-reaction part of the SLIMEr formalism (PR #112); units in mg/gDWh
- ATP [cytoplasm] + H2O [cytoplasm] + Mn(2+) [cytoplasm] <-> ADP [cytoplasm] + H+ [cytoplasm] + phosphate [cytoplasm] + Mn(2+) [endoplasmic reticulum]. Manganese-transporting ATPase 1 (EC 3.6.3.-), encoded by SPF1 [YEL031W]. added after new annotation (PR #142)
- Zn(2+) [cytoplasm] <-> Zn(2+) [endoplasmic reticulum]. Zinc transporter YKE4, encoded by YKE4 [YIL023C]. added after new annotation (PR #142)
- sulphate [cytoplasm] <-> sulphate [endoplasmic reticulum]. Putative sulfate transporter YPR003C, encoded by YPR003C. added after new annotation (PR #142)
- acetate [cytoplasm] <-> acetate [endoplasmic reticulum]. acetate transport, no gene assigned. added after Gapfilling (PR #185); rhea:27814; unknown transporter
- H+ [cytoplasm] + O-phosphoethanolamine [cytoplasm] <-> H+ [endoplasmic reticulum] + O-phosphoethanolamine [endoplasmic reticulum]. O-phosphoethanolamine transport, no gene assigned. added after Gapfilling (PR #185); seed:rxn05716; unknown transporter
- UMP [cytoplasm] <-> UMP [endoplasmic reticulum]. UMP transport, no gene assigned. added after Gapfilling (PR #185); rhea:27926; unknown transporter
- glutathione [cytoplasm] <-> glutathione [endoplasmic reticulum]. glutathione transport, no gene assigned. added after Gapfilling (PR #185); seed:rxn08677; unknown transporter
- UDP-D-glucose [cytoplasm] <-> UDP-D-glucose [endoplasmic reticulum]. UDP-D-glucose transport, no gene assigned. added after Gapfilling (PR #185); seed:rxn09353; unknown transporter